AGORA2 Clostridioides difficile CIP 107932: Pentose phosphate pathway
Organism: Clostridioides difficile CIP 107932
15 reactions and 35 genes.

1. 2-dehydro-3-deoxy-D-gluconate-6-phosphate, EC 4.1.2.14
   2-Dehydro-3-deoxy-D-gluconate 6-phosphate ⇌ Glyceraldehyde 3-phosphate + Pyruvate  (cytosol)
   Genes: 499176.4.3316_1.peg

2. 2-Deoxy-D-ribose-5-phosphate acetaldehyde-lyase, EC 4.1.2.4
   2-deoxy-D-ribose 5-phosphate(2-) ⇌ Acetaldehyde + Glyceraldehyde 3-phosphate  (cytosol)
   Genes: EAA_RS0207290

3. Transaldolase, EC 2.2.1.2
   Glyceraldehyde 3-phosphate + Sedoheptulose 7-phosphate ⇌ D-Erythrose 4-phosphate + D-Fructose 6-phosphate  (cytosol)
   Genes: 499176.4.1876_41.peg or 499176.4.2694_41.peg

4. Sedoheptulose 1,7-bisphosphate D-glyceraldehyde-3-phosphate-lyase, EC 4.1.2.13
   Sedoheptulose 1,7-bisphosphate ⇌ Dihydroxyacetone phosphate + D-Erythrose 4-phosphate  (cytosol)
   Genes: EAA_RS0202160 or EAA_RS0215565

5. Transketolase, EC 2.2.1.1
   D-Erythrose 4-phosphate + D-xylulose 5-phosphate(2-) ⇌ D-Fructose 6-phosphate + Glyceraldehyde 3-phosphate  (cytosol)
   Genes: 499176.4.1867_43.peg or 499176.4.1868_44.peg or 499176.4.3072_43.peg or 499176.4.3073_44.peg

6. D-xylulose-5-phosphate:thiamin diphosphate glycolaldehydetransferase
   H+ + Thiamine diphosphate + D-xylulose 5-phosphate(2-) ⇌ alpha,beta-Dihydroxyethyl-ThDP + Glyceraldehyde 3-phosphate  (cytosol)
   Genes: WP_009892932.1

7. Transketolase, EC 2.2.1.1
   alpha-D-Ribose 5-phosphate + D-xylulose 5-phosphate(2-) ⇌ Glyceraldehyde 3-phosphate + Sedoheptulose 7-phosphate  (cytosol)
   Genes: 499176.4.1867_43.peg or 499176.4.1868_44.peg or 499176.4.3072_43.peg or 499176.4.3073_44.peg

8. ATPSedoheptulose 7-phosphate 1-phosphotransferase, EC 2.7.1.11
   ATP + Sedoheptulose 7-phosphate → ADP + H+ + Sedoheptulose 1,7-bisphosphate  (cytosol)
   Genes: WP_009891452.1 or EAA_RS0216895

9. Phosphopentomutase, EC 5.4.2.-, 5.4.2.2, 5.4.2.7
   alpha-D-Ribose 1-phosphate ⇌ alpha-D-Ribose 5-phosphate  (cytosol)
   Genes: (WP_003438158.1 or EAA_RS0205800) or (WP_009891494.1 or EAA_RS0215530 or EAA_RS0210995 or pgmB [WP_003433900.1]) or EAA_RS0211285

10. Phosphoribosylpyrophosphate Synthetase, EC 2.7.6.1
   ATP + alpha-D-Ribose 5-phosphate ⇌ AMP + H+ + 5-Phospho-alpha-D-ribose 1-diphosphate  (cytosol)
   Genes: EAA_RS0217510 or KNZ77_RS17690 [WP_003421448.1]

11. Ribose-5-Phosphate Isomerase, EC 5.3.1.6
   alpha-D-Ribose 5-phosphate ⇌ D-ribulose 5-phosphate(2-)  (cytosol)
   Genes: rpiB [WP_003430700.1] or rpiB [WP_003437841.1] or EAA_RS0211565 or EAA_RS0217330

12. Ribulose 5-Phosphate 3-Epimerase, EC 5.1.3.1
   D-ribulose 5-phosphate(2-) ⇌ D-xylulose 5-phosphate(2-)  (cytosol)
   Genes: (WP_003430699.1 or rpe [WP_003431138.1] or EAA_RS0212905 or EAA_RS0215375 or EAA_RS0211560) or (WP_009888049.1 or EAA_RS0201370)

13. D-Ribulokinase, EC 2.7.1.47
   ATP + D-ribulose → ADP + H+ + D-ribulose 5-phosphate(2-)  (cytosol)
   Genes: EAA_RS0208190 or WP_009889496.1

14. Xylulokinase, EC 2.7.1.17
   ATP + D-xylulose → ADP + H+ + D-xylulose 5-phosphate(2-)  (cytosol)
   Genes: EAA_RS0215120

15. 2-Deoxy-D-Ribose 1-Phosphate 1, 5-Phosphomutase Ec:5.4.2.7
   2-Deoxy-D-ribose 1-phosphate ⇌ 2-deoxy-D-ribose 5-phosphate(2-)  (cytosol)
   Genes: (EAA_RS0205800 or WP_003438158.1) or EAA_RS0211285